Retinol metabolism in Alcanivorax dieselolei (strain DSM 16502 / CGMCC 1.3690 / B-5)
Subsystem of Path2Models BMID000000142444, a genome-scale metabolic model of Alcanivorax dieselolei (strain DSM 16502 / CGMCC 1.3690 / B-5). It holds 2 reactions and 2 genes.
The model assigns no subsystems; reactions are grouped by the KEGG pathway of their KEGG reaction, so a group may be only a fragment of its pathway. Arrows are two-way because the pipeline did not curate directions.

reaction | equation | compartment | EC | gene rule | PMID
MNXR4592_i: retinol:NAD+ oxidoreductase | H(+) + NADH(2-) + retinal <-> all-trans-retinol + NAD(+) | intracellular | 1.1.1.1, 1.1.1.105 | B5T_00248 or B5T_01645 | -
MNXR4593_i: retinol: NADP+ oxidoreductase | H(+) + retinal + NADPH <-> all-trans-retinol + NADP(+) | intracellular | 1.1.1.-, 1.1.1.105, 1.1.1.300 | B5T_00248 or B5T_01645 | -

Genes: B5T_00248, B5T_01645